One subsystem of zeta_proteobacterium_SCGC_AB-604-B04_SEED_model (sandialabs/RetSynth), a genome-scale metabolic model of an organism or community that the file does not name: 9 reactions and 6 genes.
The model file names no subsystems; reactions are grouped by the subsystem or pathway that their identifiers have in BiGG, VMH, KEGG or MetaCyc, so a group may be only a fragment of its pathway.

1. 3-Carboxy-3-hydroxy-4-methylpentanoate 3-methyl-2-oxobutanoate-lyase, EC 4.1.3.12
   3-Methyl-2-oxobutanoate + H2O + Acetyl-CoA → H+ + 2-Isopropylmalate + CoA  (cytosol_0)
   Genes: kb|g.29782.CDS.466

2. 2-Isopropylmalate hydro-lyase, EC 4.2.1.33
   2-Isopropylmalate ⇌ 2-Isopropylmaleate + H2O  (cytosol_0)
   Genes: kb|g.29782.CDS.223 or kb|g.29782.CDS.416

3. 3-Isopropylmalate hydro-lyase, EC 4.2.1.33
   3-Isopropylmalate ⇌ 2-Isopropylmaleate + H2O  (cytosol_0)
   Genes: kb|g.29782.CDS.416 and kb|g.29782.CDS.223

4. 2 3 Dihydroxy 3 methylpentanoate hydro lyase, EC 4.2.1.9
   2,3-Dihydroxy-3-methylvalerate → 3MOP + H2O  (cytosol_0)
   Genes: kb|g.29782.CDS.1005

5. 3-Isopropylmalate:NAD+ oxidoreductase, EC 1.1.1.85
   NAD + 3-Isopropylmalate ⇌ 2-isopropyl-3-oxosuccinate + H+ + NADH  (cytosol_0)
   Genes: kb|g.29782.CDS.197

6. 2-Oxo-4-methyl-3-carboxypentanoate decarboxylation
   2-isopropyl-3-oxosuccinate + H+ → CO2 + 4MOP  (cytosol_0)
   Genes: unknown gene

7. 2 3 Dihydroxy 3 methylpentanoate NADP oxidoreductase, EC 1.1.1.86
   NADP + 2,3-Dihydroxy-3-methylvalerate ⇌ H+ + (R)-3-Hydroxy-3-methyl-2-oxopentanoate + NADPH  (cytosol_0)
   Genes: kb|g.29782.CDS.955

8. (S)-2-Aceto-2-hydroxybutanoate:NADP+ oxidoreductase (isomerizing), EC 5.4.99.3
   2-Aceto-2-hydroxybutanoate ⇌ (R)-3-Hydroxy-3-methyl-2-oxopentanoate  (cytosol_0)
   Genes: kb|g.29782.CDS.955

9. 2 3 Dihydroxy 3 methylbutanoate NADP oxidoreductase, EC 1.1.1.86
   NADP + 2,3-Dihydroxy-isovalerate ⇌ H+ + 2-Oxo-3-hydroxyisovalerate + NADPH  (cytosol_0)
   Genes: kb|g.29782.CDS.955

Subsystem: Valine, leucine and isoleucine biosynthesis